# Metabolic pathways - Fusobacterium ulcerans (part 3 of 5)
KEGG pathway ful01100
Organism: Fusobacterium ulcerans (Prokaryotes > Bacteria > Fusobacteriota > Fusobacterium)
The steps and any description are KEGG's general ones. This genome's genes are matched to them by orthology.

## Shikimate pathway, phosphoenolpyruvate + erythrose-4P => chorismate (module M00022, partly present)
6) Shikimate 3-phosphate <=> 5-O-(1-Carboxyvinyl)-3-phosphoshikimate. Phosphoenolpyruvate + Shikimate 3-phosphate <=> Orthophosphate + 5-O-(1-Carboxyvinyl)-3-phosphoshikimate (R03460, EC 2.5.1.19). Catalysed by 3-phosphoshikimate 1-carboxyvinyltransferase: aroA (C4N20_04695).
7) 5-O-(1-Carboxyvinyl)-3-phosphoshikimate <=> Chorismate. 5-O-(1-Carboxyvinyl)-3-phosphoshikimate <=> Chorismate + Orthophosphate (R01714, EC 4.2.3.5). Catalysed by chorismate synthase: C4N20_04705.

## Thiamine biosynthesis, prokaryotes, AIR (+ DXP/tyrosine) => TMP/TPP (module M00127, partly present)
1) Sulfur-carrier protein <=> Adenylyl-[sulfur-carrier protein]. Sulfur-carrier protein + ATP <=> Adenylyl-[sulfur-carrier protein] + Diphosphate (R07459, EC 2.7.7.73). Catalysed by sulfur carrier protein ThiS adenylyltransferase: C4N20_13290.
2) Adenylyl-[sulfur-carrier protein] <=> Thiocarboxy-[sulfur-carrier protein]. Reaction R07461. No gene is listed for this step.
3) New starting compound: L-Tyrosine <=> Iminoglycine. L-Tyrosine + S-Adenosyl-L-methionine + Reduced acceptor <=> Iminoglycine + 4-Cresol + 5'-Deoxyadenosine + L-Methionine + Acceptor (R10246, EC 4.1.99.19). Catalysed by 2-iminoacetate synthase: C4N20_12155, C4N20_13285.
4) 1-Deoxy-D-xylulose 5-phosphate + Iminoglycine + Thiocarboxy-[sulfur-carrier protein] <=> 2-[(2R,5Z)-2-Carboxy-4-methylthiazol-5(2H)-ylidene]ethyl phosphate. 1-Deoxy-D-xylulose 5-phosphate + Iminoglycine + Thiocarboxy-[sulfur-carrier protein] <=> 2-[(2R,5Z)-2-Carboxy-4-methylthiazol-5(2H)-ylidene]ethyl phosphate + Sulfur-carrier protein + 2 H2O (R10247, EC 2.8.1.10). Catalysed by thiazole synthase: C4N20_13280.
5) 2-[(2R,5Z)-2-Carboxy-4-methylthiazol-5(2H)-ylidene]ethyl phosphate <=> 2-(2-Carboxy-4-methylthiazol-5-yl)ethyl phosphate. Reaction R09977. No gene is listed for this step.
6) New starting compound: Aminoimidazole ribotide <=> 4-Amino-2-methyl-5-(phosphooxymethyl)pyrimidine. Aminoimidazole ribotide + S-Adenosyl-L-methionine <=> 4-Amino-2-methyl-5-(phosphooxymethyl)pyrimidine + 5'-Deoxyadenosine + L-Methionine + Formate + CO (R03472, EC 4.1.99.17). Catalysed by phosphomethylpyrimidine synthase: C4N20_13270.
7) 4-Amino-2-methyl-5-(phosphooxymethyl)pyrimidine <=> 4-Amino-5-hydroxymethyl-2-methylpyrimidine diphosphate. ATP + 4-Amino-2-methyl-5-(phosphooxymethyl)pyrimidine <=> ADP + 4-Amino-5-hydroxymethyl-2-methylpyrimidine diphosphate (R04509, EC 2.7.4.7). Catalysed by hydroxymethylpyrimidine/phosphomethylpyrimidine kinase: thiD (C4N20_14715).
8) 4-Amino-5-hydroxymethyl-2-methylpyrimidine diphosphate + 2-(2-Carboxy-4-methylthiazol-5-yl)ethyl phosphate <=> Thiamin monophosphate. 4-Amino-5-hydroxymethyl-2-methylpyrimidine diphosphate + 2-(2-Carboxy-4-methylthiazol-5-yl)ethyl phosphate <=> Thiamin monophosphate + Diphosphate + CO2 (R10712, EC 2.5.1.3). Catalysed by thiamine-phosphate pyrophosphorylase: thiE (C4N20_13295).
9) Thiamin monophosphate <=> Thiamin diphosphate. Reaction R00617. No gene is listed for this step.

## De novo pyrimidine biosynthesis, glutamine (+ PRPP) => UMP (module M00051, partly present)
1) L-Glutamine <=> Carbamoyl phosphate. 2 ATP + L-Glutamine + HCO3- + H2O <=> 2 ADP + Orthophosphate + L-Glutamate + Carbamoyl phosphate (R00575, EC 6.3.5.5). Catalysed by carbamoyl-phosphate synthase large subunit: C4N20_00795, C4N20_00835; carbamoyl-phosphate synthase small subunit: C4N20_00800, C4N20_00840.
2) Carbamoyl phosphate <=> N-Carbamoyl-L-aspartate. Carbamoyl phosphate + L-Aspartate <=> Orthophosphate + N-Carbamoyl-L-aspartate (R01397, EC 2.1.3.2). Catalysed by aspartate carbamoyltransferase catalytic subunit: C4N20_11660.
3) N-Carbamoyl-L-aspartate <=> (S)-Dihydroorotate. (S)-Dihydroorotate + H2O <=> N-Carbamoyl-L-aspartate (R01993, EC 3.5.2.3). Catalysed by dihydroorotase: C4N20_09200, C4N20_11640.
4) (S)-Dihydroorotate <=> Orotate. (S)-Dihydroorotate + NAD+ <=> Orotate + H+ + NADH (R01869, EC 1.3.1.14). Catalysed by dihydroorotate dehydrogenase electron transfer subunit: C4N20_11655; dihydroorotate dehydrogenase (NAD+) catalytic subunit: C4N20_11650.
5) Orotate + 5-Phospho-alpha-D-ribose 1-diphosphate <=> Orotidine 5'-phosphate. Orotidine 5'-phosphate + Diphosphate <=> Orotate + 5-Phospho-alpha-D-ribose 1-diphosphate (R01870, EC 2.4.2.10). Catalysed by orotate phosphoribosyltransferase: C4N20_11635.
6) Orotidine 5'-phosphate <=> UMP. Orotidine 5'-phosphate <=> UMP + CO2 (R00965, EC 4.1.1.23). Catalysed by orotidine-5'-phosphate decarboxylase: C4N20_11645.

## Guanine ribonucleotide biosynthesis, IMP => GDP,GTP (module M00050, partly present)
1) IMP <=> Xanthosine 5'-phosphate. IMP + NAD+ + H2O <=> Xanthosine 5'-phosphate + NADH + H+ (R01130, EC 1.1.1.205). Catalysed by IMP dehydrogenase: C4N20_07690.
2) Xanthosine 5'-phosphate <=> GMP. ATP + Xanthosine 5'-phosphate + Ammonia <=> AMP + Diphosphate + GMP (R01230, EC 6.3.5.2). Catalysed by GMP synthase (glutamine-hydrolysing): C4N20_15565. Alternatively: ATP + Xanthosine 5'-phosphate + L-Glutamine + H2O <=> AMP + Diphosphate + GMP + L-Glutamate (R01231, EC 6.3.5.2). Catalysed by GMP synthase (glutamine-hydrolysing): C4N20_15565.
3) GMP <=> GDP. ATP + GMP <=> ADP + GDP (R00332, EC 2.7.4.8). Catalysed by guanylate kinase: C4N20_05285.
4) GDP <=> GTP. Reaction R00330. No gene is listed for this step.

## Deoxyribonucleotide biosynthesis, ADP/GDP/CDP/UDP => dATP/dGTP/dCTP/dUTP (module M00053, partly present)
1) ADP <=> dADP. dADP + Thioredoxin disulfide + H2O <=> Thioredoxin + ADP (R02017, EC 1.17.4.1). Catalysed by ribonucleoside-diphosphate reductase alpha chain: C4N20_01385, C4N20_07845; ribonucleoside-diphosphate reductase beta chain: C4N20_07850.
2) dADP <=> dATP. Reaction R01137. No gene is listed for this step.
3) New starting compound: GDP <=> dGDP. dGDP + Thioredoxin disulfide + H2O <=> GDP + Thioredoxin (R02019, EC 1.17.4.1). Catalysed by ribonucleoside-diphosphate reductase alpha chain: C4N20_01385, C4N20_07845; ribonucleoside-diphosphate reductase beta chain: C4N20_07850.
4) dGDP <=> dGTP. Reaction R01857. No gene is listed for this step.
5) New starting compound: CDP <=> dCDP. dCDP + Thioredoxin disulfide + H2O <=> Thioredoxin + CDP (R02024, EC 1.17.4.1). Catalysed by ribonucleoside-diphosphate reductase alpha chain: C4N20_01385, C4N20_07845; ribonucleoside-diphosphate reductase beta chain: C4N20_07850.
6) dCDP <=> dCTP. Reaction R02326. No gene is listed for this step.
7) New starting compound: UDP <=> dUDP. dUDP + Thioredoxin disulfide + H2O <=> Thioredoxin + UDP (R02018, EC 1.17.4.1). Catalysed by ribonucleoside-diphosphate reductase alpha chain: C4N20_01385, C4N20_07845; ribonucleoside-diphosphate reductase beta chain: C4N20_07850.
8) dUDP <=> dUTP. Reaction R02331. No gene is listed for this step.

## Galactonate degradation, De Ley-Doudoroff pathway, galactonate => glycerate-3P (module M00552, partly present)
1) D-Galactonate <=> 2-Dehydro-3-deoxy-D-galactonate. D-Galactonate <=> 2-Dehydro-3-deoxy-D-galactonate + H2O (R03033, EC 4.2.1.6). Catalysed by galactonate dehydratase: C4N20_08850.
2) 2-Dehydro-3-deoxy-D-galactonate <=> 2-Dehydro-3-deoxy-6-phospho-D-galactonate. ATP + 2-Dehydro-3-deoxy-D-galactonate <=> ADP + 2-Dehydro-3-deoxy-6-phospho-D-galactonate (R03387, EC 2.7.1.58). Catalysed by 2-dehydro-3-deoxygalactonokinase: C4N20_08825.
3) 2-Dehydro-3-deoxy-6-phospho-D-galactonate <=> D-Glyceraldehyde 3-phosphate. Reaction R01064. No gene is listed for this step.
4) D-Glyceraldehyde 3-phosphate <=> 3-Phospho-D-glyceroyl phosphate. Reaction R01061 (gap), as in step 6 of module M00001.
5) 3-Phospho-D-glyceroyl phosphate <=> 3-Phospho-D-glycerate. Reaction R01512 (pgk), as in step 7 of module M00001.

## Semi-phosphorylative Entner-Doudoroff pathway, gluconate => glycerate-3P (module M00308, partly present)
1) D-Gluconic acid <=> 2-Dehydro-3-deoxy-D-gluconate. Reaction R01538. No gene is listed for this step.
2) 2-Dehydro-3-deoxy-D-gluconate <=> 2-Dehydro-3-deoxy-6-phospho-D-gluconate. ATP + 2-Dehydro-3-deoxy-D-gluconate <=> ADP + 2-Dehydro-3-deoxy-6-phospho-D-gluconate (R01541, EC 2.7.1.45). Catalysed by 2-dehydro-3-deoxygluconokinase: C4N20_11190.
3) 2-Dehydro-3-deoxy-6-phospho-D-gluconate <=> D-Glyceraldehyde 3-phosphate + Pyruvate (R05605, EC 4.1.2.14). Catalysed by 2-dehydro-3-deoxyphosphogluconate aldolase / (4S)-4-hydroxy-2-oxoglutarate aldolase: C4N20_08820, C4N20_11185; 2-dehydro-3-deoxy-phosphogluconate aldolase: C4N20_09235.
4) D-Glyceraldehyde 3-phosphate <=> 3-Phospho-D-glyceroyl phosphate. Reaction R01061 (gap), as in step 6 of module M00001.
5) 3-Phospho-D-glyceroyl phosphate <=> 3-Phospho-D-glycerate. Reaction R01512 (pgk), as in step 7 of module M00001.

## Molybdenum cofactor biosynthesis, GTP => molybdenum cofactor (module M00880, partly present)
1) GTP <=> (8S)-3',8-Cyclo-7,8-dihydroguanosine 5'-triphosphate. GTP + S-Adenosyl-L-methionine + Reduced acceptor <=> (8S)-3',8-Cyclo-7,8-dihydroguanosine 5'-triphosphate + 5'-Deoxyadenosine + L-Methionine + Acceptor (R09394, EC 4.1.99.22). Catalysed by GTP 3',8-cyclase: moaA (C4N20_08045), moaA (C4N20_15340).
2) (8S)-3',8-Cyclo-7,8-dihydroguanosine 5'-triphosphate <=> Precursor Z. (8S)-3',8-Cyclo-7,8-dihydroguanosine 5'-triphosphate + H2O <=> Precursor Z + Diphosphate (R11372, EC 4.6.1.17). Catalysed by cyclic pyranopterin monophosphate synthase: moaC (C4N20_12550).
3) Precursor Z <=> Molybdopterin. Reaction R09395. No gene is listed for this step.
4) Molybdopterin <=> Adenylated molybdopterin. ATP + Molybdopterin <=> Diphosphate + Adenylated molybdopterin (R09726, EC 2.7.7.75). Catalysed by molybdopterin adenylyltransferase: C4N20_12530.
5) Adenylated molybdopterin <=> Molybdoenzyme molybdenum cofactor. Adenylated molybdopterin + Molybdate <=> Molybdoenzyme molybdenum cofactor + AMP + H2O (R09735, EC 2.10.1.1). Catalysed by molybdopterin molybdotransferase: C4N20_08035.

## Pyrimidine deoxyribonucleotide biosynthesis, UDP => dTTP (module M00938, partly present)
1) UDP <=> dUDP. Reaction R02018 (C4N20_01385, C4N20_07845, C4N20_07850), as in step 7 of module M00053.
2) dUDP <=> dUTP. Reaction R02331. No gene is listed for this step.
3) dUTP <=> dUMP. dUTP + H2O <=> dUMP + Diphosphate (R02100, EC 3.6.1.23). Catalysed by dUTP diphosphatase: C4N20_02815.
4) dUMP <=> dTMP. dUMP + 5,10-Methylenetetrahydrofolate <=> Dihydrofolate + dTMP (R02101, EC 2.1.1.45). Catalysed by thymidylate synthase: thyA (C4N20_07610).
5) dTMP <=> dTDP. ATP + dTMP <=> ADP + dTDP (R02094, EC 2.7.4.9). Catalysed by dTMP kinase: C4N20_06880.
6) dTDP <=> dTTP. Reaction R02093. No gene is listed for this step.

## Adenine ribonucleotide degradation, AMP => Urate (module M00958, partly present)
1) AMP <=> IMP. Reaction R00181. No gene is listed for this step.
2) IMP <=> Inosine. IMP + H2O <=> Inosine + Orthophosphate (R01126, EC 3.1.3.5). Catalysed by 5'-nucleotidase / UDP-sugar diphosphatase: C4N20_04065.
3) From the substrate of step 1: AMP <=> Adenosine. AMP + H2O <=> Adenosine + Orthophosphate (R00183, EC 3.1.3.5). Catalysed by 5'-nucleotidase / UDP-sugar diphosphatase: C4N20_04065.
4) Adenosine <=> Inosine. Adenosine + H2O <=> Inosine + Ammonia (R01560, EC 3.5.4.4). Catalysed by purine-nucleoside/S-methyl-5'-thioadenosine phosphorylase / adenosine deaminase: pgeF.
5) Inosine <=> Hypoxanthine. Inosine + Orthophosphate <=> Hypoxanthine + alpha-D-Ribose 1-phosphate (R01863, EC 2.4.2.1). Catalysed by purine-nucleoside phosphorylase: deoD (C4N20_07555); purine-nucleoside/S-methyl-5'-thioadenosine phosphorylase / adenosine deaminase: pgeF.
6) Hypoxanthine <=> Xanthine. Reaction R01768 or R01769. No gene is listed for this step.
7) Xanthine <=> Urate. Reaction R02103 or R02107. No gene is listed for this step.

## CDP-Abe biosynthesis, Glc-1P => CDP-Abe (module M01030, partly present)
1) D-Glucose 1-phosphate <=> CDP-glucose. CTP + D-Glucose 1-phosphate <=> Diphosphate + CDP-glucose (R00956, EC 2.7.7.33). Catalysed by glucose-1-phosphate cytidylyltransferase: rfbF (C4N20_11255).
2) CDP-glucose <=> CDP-4-dehydro-6-deoxy-D-glucose. CDP-glucose <=> CDP-4-dehydro-6-deoxy-D-glucose + H2O (R02426, EC 4.2.1.45). Catalysed by CDP-glucose 4,6-dehydratase: rfbG (C4N20_11260).
3) CDP-4-dehydro-6-deoxy-D-glucose <=> CDP-4-dehydro-3,6-dideoxy-D-glucose. CDP-4-dehydro-3,6-dideoxy-D-glucose + NAD+ + H2O <=> CDP-4-dehydro-6-deoxy-D-glucose + NADH + H+ (R03391, EC 1.17.1.1). Catalysed by CDP-4-dehydro-6-deoxyglucose reductase, E1: C4N20_11250. Alternatively: CDP-4-dehydro-3,6-dideoxy-D-glucose + NADP+ + H2O <=> CDP-4-dehydro-6-deoxy-D-glucose + NADPH + H+ (R03392, EC 1.17.1.1). Catalysed by CDP-4-dehydro-6-deoxyglucose reductase, E1: C4N20_11250.
4) CDP-4-dehydro-3,6-dideoxy-D-glucose <=> CDP-abequose. Reaction R08711. No gene is listed for this step.

## Ornithine-ammonia cycle (module M00978, partly present)
1) Ammonia <=> L-Glutamine. ATP + L-Glutamate + Ammonia <=> ADP + Orthophosphate + L-Glutamine (R00253, EC 6.3.1.2). Catalysed by glutamine synthetase: C4N20_04375.
2) L-Glutamine <=> Carbamoyl phosphate. Reaction R00575 (C4N20_00795, C4N20_00835, C4N20_00800, C4N20_00840), as in step 1 of module M00051.
3) Carbamoyl phosphate <=> L-Citrulline. Reaction R01398. No gene is listed for this step.
4) L-Citrulline <=> N-(L-Arginino)succinate. ATP + L-Citrulline + L-Aspartate <=> AMP + Diphosphate + N-(L-Arginino)succinate (R01954, EC 6.3.4.5). Catalysed by argininosuccinate synthase: C4N20_01650.
5) N-(L-Arginino)succinate <=> L-Arginine. N-(L-Arginino)succinate <=> Fumarate + L-Arginine (R01086, EC 4.3.2.1). Catalysed by argininosuccinate lyase: argH (C4N20_00525).
6) L-Arginine <=> CO2 + Ammonia. Reaction R13308. No gene is listed for this step.

## GDP-D-Rha4N biosynthesis, Fru-6P => GDP-D-Rha4N (module M01006, partly present)
1) D-Fructose 6-phosphate <=> D-Mannose 6-phosphate. D-Mannose 6-phosphate <=> D-Fructose 6-phosphate (R00772, EC 5.3.1.8). Catalysed by mannose-6-phosphate isomerase: C4N20_01735.
2) D-Mannose 6-phosphate <=> D-Mannose 1-phosphate. Reaction R01818. No gene is listed for this step.
3) D-Mannose 1-phosphate <=> GDP-mannose. GTP + D-Mannose 1-phosphate <=> Diphosphate + GDP-mannose (R00885, EC 2.7.7.13). Catalysed by mannose-1-phosphate guanylyltransferase: C4N20_04100; mannose-1-phosphate guanylyltransferase: C4N20_10960, C4N20_11230.
4) GDP-mannose <=> GDP-4-dehydro-6-deoxy-D-mannose. Reaction R00888 (gmd), as in step 1 of module M01018.
5) GDP-4-dehydro-6-deoxy-D-mannose <=> GDP-4-amino-4,6-dideoxy-alpha-D-mannose. GDP-4-amino-4,6-dideoxy-alpha-D-mannose + 2-Oxoglutarate <=> GDP-4-dehydro-6-deoxy-D-mannose + L-Glutamate (R10460, EC 2.6.1.102). Catalysed by perosamine synthetase: C4N20_01290.

## C10-C20 isoprenoid biosynthesis, bacteria (module M00364, partly present)
1) Dimethylallyl diphosphate + Isopentenyl diphosphate <=> Geranyl diphosphate. Dimethylallyl diphosphate + Isopentenyl diphosphate <=> Diphosphate + Geranyl diphosphate (R01658, EC 2.5.1.1). Catalysed by geranylgeranyl diphosphate synthase, type II: C4N20_03560.
2) Geranyl diphosphate + Isopentenyl diphosphate <=> trans,trans-Farnesyl diphosphate. Geranyl diphosphate + Isopentenyl diphosphate <=> Diphosphate + trans,trans-Farnesyl diphosphate (R02003, EC 2.5.1.10). Catalysed by geranylgeranyl diphosphate synthase, type II: C4N20_03560.
3) trans,trans-Farnesyl diphosphate + Isopentenyl diphosphate <=> Geranylgeranyl diphosphate. trans,trans-Farnesyl diphosphate + Isopentenyl diphosphate <=> Diphosphate + Geranylgeranyl diphosphate (R02061, EC 2.5.1.29). Catalysed by geranylgeranyl diphosphate synthase, type II: C4N20_03560.

## Adenine ribonucleotide biosynthesis, IMP => ADP,ATP (module M00049, partly present)
1) IMP <=> N6-(1,2-Dicarboxyethyl)-AMP. GTP + IMP + L-Aspartate <=> GDP + Orthophosphate + N6-(1,2-Dicarboxyethyl)-AMP (R01135, EC 6.3.4.4). Catalysed by adenylosuccinate synthase: C4N20_09445.
2) N6-(1,2-Dicarboxyethyl)-AMP <=> AMP. N6-(1,2-Dicarboxyethyl)-AMP <=> Fumarate + AMP (R01083, EC 4.3.2.2). Catalysed by adenylosuccinate lyase: C4N20_06985.
3) AMP <=> ADP. ATP + AMP <=> 2 ADP (R00127, EC 2.7.4.3). Catalysed by adenylate kinase: C4N20_06785.
4) ADP <=> ATP. Reaction R00331. No gene is listed for this step.

## Pyrimidine ribonucleotide biosynthesis, UMP => UDP/UTP,CDP/CTP (module M00052, partly present)
1) UMP <=> UDP. ATP + UMP <=> ADP + UDP (R00158, EC 2.7.4.22). Catalysed by uridylate kinase: C4N20_06855.
2) UDP <=> UTP. Reaction R00156. No gene is listed for this step.
3) UTP <=> CTP. ATP + UTP + Ammonia <=> ADP + Orthophosphate + CTP (R00571, EC 6.3.4.2). Catalysed by CTP synthase: C4N20_09115. Alternatively: ATP + UTP + L-Glutamine + H2O <=> ADP + Orthophosphate + CTP + L-Glutamate (R00573, EC 6.3.4.2). Catalysed by CTP synthase: C4N20_09115.
4) CTP <=> CDP. Reaction R00570. No gene is listed for this step.

## Isoleucine biosynthesis, threonine => 2-oxobutanoate => isoleucine (module M00570, partly present)
1) L-Threonine <=> 2-Oxobutanoate. L-Threonine <=> 2-Oxobutanoate + Ammonia (R00996, EC 4.3.1.19). Catalysed by threonine dehydratase: C4N20_12130, C4N20_13110.
2) 2-Oxobutanoate <=> (S)-2-Aceto-2-hydroxybutanoate. Reaction R08648. No gene is listed for this step.
3) (S)-2-Aceto-2-hydroxybutanoate => (R)-3-Hydroxy-3-methyl-2-oxopentanoate. Reaction R05069. No gene is listed for this step.
4) (R)-3-Hydroxy-3-methyl-2-oxopentanoate => (R)-2,3-Dihydroxy-3-methylpentanoate. Reaction R05068. No gene is listed for this step.
5) (R)-2,3-Dihydroxy-3-methylpentanoate <=> (S)-3-Methyl-2-oxopentanoic acid. (R)-2,3-Dihydroxy-3-methylpentanoate <=> (S)-3-Methyl-2-oxopentanoic acid + H2O (R05070, EC 4.2.1.9). Catalysed by dihydroxy-acid dehydratase: ilvD (C4N20_06360).
6) (S)-3-Methyl-2-oxopentanoic acid <=> L-Isoleucine. L-Isoleucine + 2-Oxoglutarate <=> (S)-3-Methyl-2-oxopentanoic acid + L-Glutamate (R02199, EC 2.6.1.42). Catalysed by branched-chain amino acid aminotransferase: C4N20_04530.

## Thiamine salvage pathway, HMP/HET => TMP (module M00899, partly present)
1) 5-(2-Hydroxyethyl)-4-methylthiazole <=> 4-Methyl-5-(2-phosphooxyethyl)thiazole. Reaction R04448. No gene is listed for this step.
2) New starting compound: 4-Amino-5-hydroxymethyl-2-methylpyrimidine <=> 4-Amino-2-methyl-5-(phosphooxymethyl)pyrimidine. ATP + 4-Amino-5-hydroxymethyl-2-methylpyrimidine <=> ADP + 4-Amino-2-methyl-5-(phosphooxymethyl)pyrimidine (R03471, EC 2.7.1.49). Catalysed by hydroxymethylpyrimidine/phosphomethylpyrimidine kinase: thiD.
3) 4-Amino-2-methyl-5-(phosphooxymethyl)pyrimidine <=> 4-Amino-5-hydroxymethyl-2-methylpyrimidine diphosphate. Reaction R04509 (thiD), as in step 7 of module M00127.
4) 4-Amino-5-hydroxymethyl-2-methylpyrimidine diphosphate + 4-Methyl-5-(2-phosphooxyethyl)thiazole <=> Thiamin monophosphate. 4-Amino-5-hydroxymethyl-2-methylpyrimidine diphosphate + 4-Methyl-5-(2-phosphooxyethyl)thiazole <=> Diphosphate + Thiamin monophosphate (R03223, EC 2.5.1.3). Catalysed by thiamine-phosphate pyrophosphorylase: thiE.

## GDP-DDmanHep biosynthesis, sedoheptulose-7P => GDP-DDmanHep (module M01028, partly present)
1) Sedoheptulose 7-phosphate <=> D-glycero-alpha-D-manno-Heptose 7-phosphate (R09769, EC 5.3.1.28). Catalysed by D-sedoheptulose 7-phosphate isomerase: gmhA, C4N20_04105.
2) D-glycero-alpha-D-manno-Heptose 7-phosphate <=> D-glycero-alpha-D-manno-Heptose 1,7-bisphosphate. D-glycero-alpha-D-manno-Heptose 7-phosphate + ATP <=> D-glycero-alpha-D-manno-Heptose 1,7-bisphosphate + ADP (R09770, EC 2.7.1.168). Catalysed by D-glycero-alpha-D-manno-heptose-7-phosphate kinase: C4N20_04110.
3) D-glycero-alpha-D-manno-Heptose 1,7-bisphosphate <=> D-glycero-alpha-D-manno-Heptose 1-phosphate. D-glycero-alpha-D-manno-Heptose 1,7-bisphosphate + H2O <=> D-glycero-alpha-D-manno-Heptose 1-phosphate + Orthophosphate (R09771, EC 3.1.3.83). Catalysed by D-glycero-D-manno-heptose 1,7-bisphosphate phosphatase: C4N20_06425.
4) D-glycero-alpha-D-manno-Heptose 1-phosphate <=> GDP-D-glycero-alpha-D-manno-heptose. Reaction R09772. No gene is listed for this step.

## Acylglycerol degradation (module M00098, partly present)
1) Triacylglycerol <=> 1,2-Diacyl-sn-glycerol. Triacylglycerol + H2O <=> 1,2-Diacyl-sn-glycerol + Fatty acid (R02250, EC 3.1.1.3). Catalysed by triacylglycerol lipase: C4N20_09990.
2) 1,2-Diacyl-sn-glycerol <=> 1-Acylglycerol. 1,2-Diacyl-sn-glycerol + H2O <=> 1-Acylglycerol + Fatty acid (R02687, EC 3.1.1.3). Catalysed by triacylglycerol lipase: C4N20_09990.
3) 1-Acylglycerol <=> Glycerol. Reaction R01351. No gene is listed for this step.

## Glycogen degradation, glycogen => glucose-6P (module M00855, partly present)
1) Starch <=> D-Glucose 1-phosphate. Starch + Orthophosphate <=> Amylose + D-Glucose 1-phosphate (R02111, EC 2.4.1.1). Catalysed by glycogen phosphorylase: C4N20_02455; 4-alpha-glucanotransferase: malQ (C4N20_02450).
2) D-Glucose 1-phosphate <=> D-Glucose 6-phosphate (R08639, EC 5.4.2.2). Catalysed by phosphoglucomutase: C4N20_00660, C4N20_10955, C4N20_11225.

## Staphylopine biosynthesis, L-histidine => staphylopine (module M00949, partly present)
1) L-Histidine <=> D-Histidine. Reaction R12313. No gene is listed for this step.
2) D-Histidine <=> (2S)-2-Amino-4-{[(1R)-1-carboxy-2-(1H-imidazol-4-yl)ethyl]amino}butanoate. S-Adenosyl-L-methionine + D-Histidine <=> (2S)-2-Amino-4-{[(1R)-1-carboxy-2-(1H-imidazol-4-yl)ethyl]amino}butanoate + 5'-Methylthioadenosine (R12341, EC 2.5.1.152). Catalysed by histidine 2-aminobutanoyltransferase: C4N20_14595.
3) (2S)-2-Amino-4-{[(1R)-1-carboxy-2-(1H-imidazol-4-yl)ethyl]amino}butanoate <=> Staphylopine. Staphylopine + NADP+ + H2O <=> (2S)-2-Amino-4-{[(1R)-1-carboxy-2-(1H-imidazol-4-yl)ethyl]amino}butanoate + Pyruvate + NADPH + H+ (R12237, EC 1.5.1.52). Catalysed by staphylopine/pseudopaline/yersinopine dehydrogenase: C4N20_14590.

## Guanine ribonucleotide degradation, GMP => Urate (module M00959, partly present)
1) GMP <=> Guanosine. GMP + H2O <=> Guanosine + Orthophosphate (R01227, EC 3.1.3.5). Catalysed by 5'-nucleotidase / UDP-sugar diphosphatase: C4N20_04065.
2) Guanosine <=> Guanine. Guanosine + Orthophosphate <=> Guanine + alpha-D-Ribose 1-phosphate (R02147, EC 2.4.2.1). Catalysed by purine-nucleoside phosphorylase: deoD; purine-nucleoside/S-methyl-5'-thioadenosine phosphorylase / adenosine deaminase: pgeF.
3) Guanine <=> Xanthine. Reaction R01676. No gene is listed for this step.
4) Xanthine <=> Urate. Reaction R02103 or R02107. No gene is listed for this step.

## Further reactions
  Hexanoyl-CoA <=> trans-Hex-2-enoyl-CoA. Hexanoyl-CoA + FAD <=> trans-Hex-2-enoyl-CoA + FADH2 (R04751, EC 1.3.8.1). Catalysed by butyryl-CoA dehydrogenase: C4N20_10245.
  3-Oxohexanoyl-CoA <=> Butanoyl-CoA + Acetyl-CoA. Acetyl-CoA + Butanoyl-CoA <=> CoA + 3-Oxohexanoyl-CoA (R01177, EC 2.3.1.9). Catalysed by acetyl-CoA C-acetyltransferase: C4N20_11775, C4N20_16090.
  Butanoyl-CoA <=> Crotonoyl-CoA. Butanoyl-CoA + FAD <=> FADH2 + Crotonoyl-CoA (R01175, EC 1.3.8.1). Catalysed by butyryl-CoA dehydrogenase: C4N20_10245.
  Crotonoyl-CoA <=> (S)-3-Hydroxybutanoyl-CoA. (S)-3-Hydroxybutanoyl-CoA <=> Crotonoyl-CoA + H2O (R03026, EC 4.2.1.150). Catalysed by short-chain-enoyl-CoA hydratase: C4N20_11780.
  Acetoacetyl-CoA <=> Acetyl-CoA. 2 Acetyl-CoA <=> CoA + Acetoacetyl-CoA (R00238, EC 2.3.1.9). Catalysed by acetyl-CoA C-acetyltransferase: C4N20_11775, C4N20_16090.
  3-Oxopropanoate <=> 3-Hydroxypropanoate. 3-Hydroxypropanoate + NADP+ <=> 3-Oxopropanoate + NADPH + H+ (R09289, EC 1.1.1.-). Catalysed by 3-hydroxy acid dehydrogenase / malonic semialdehyde reductase: C4N20_14325.
  Propenoyl-CoA <=> Propanoyl-CoA. Propanoyl-CoA + NADP+ <=> Propenoyl-CoA + NADPH + H+ (R00919, EC 1.3.1.-). Catalysed by acrylyl-CoA reductase (NADPH): C4N20_07600.
  Fumarate <=> (S)-Malate. (S)-Malate <=> Fumarate + H2O (R01082, EC 4.2.1.2). Catalysed by fumarate hydratase subunit alpha: C4N20_15405; fumarate hydratase subunit beta: C4N20_15400.
  4-Hydroxybutyryl-CoA <=> Crotonoyl-CoA. 4-Hydroxybutyryl-CoA <=> Crotonoyl-CoA + H2O (R10782, EC 4.2.1.120). Catalysed by 4-hydroxybutyryl-CoA dehydratase / vinylacetyl-CoA-Delta-isomerase: C4N20_16050.
  Propanal <=> Propanoyl-CoA. Propanal + NAD+ + CoA <=> Propanoyl-CoA + NADH + H+ (R09097, EC 1.2.1.87). Catalysed by propionaldehyde dehydrogenase: C4N20_01445.
  Acetyl-CoA <=> Pyruvate. 2 Reduced ferredoxin + Acetyl-CoA + CO2 + 2 H+ <=> 2 Oxidized ferredoxin + Pyruvate + CoA (R01196, EC 1.2.7.1). Catalysed by pyruvate ferredoxin oxidoreductase alpha subunit: porA (C4N20_03940), porA (C4N20_09940), porA (C4N20_13130); pyruvate ferredoxin oxidoreductase beta subunit: C4N20_03935, C4N20_09935, C4N20_13135; pyruvate ferredoxin oxidoreductase delta subunit: C4N20_03945, C4N20_09945, C4N20_13125; pyruvate ferredoxin oxidoreductase gamma subunit: C4N20_03950, C4N20_09950, C4N20_13120; pyruvate-ferredoxin/flavodoxin oxidoreductase: nifJ (C4N20_11080).
  Acetyl-CoA <=> Pyruvate. Pyruvate + CoA + Oxidized flavodoxin <=> Acetyl-CoA + CO2 + Reduced flavodoxin (R10866, EC 1.2.8.1). Catalysed by pyruvate-ferredoxin/flavodoxin oxidoreductase: nifJ.
  Pyruvate <=> Phosphoenolpyruvate. ATP + Pyruvate + Orthophosphate <=> AMP + Phosphoenolpyruvate + Diphosphate (R00206, EC 2.7.9.1). Catalysed by pyruvate, orthophosphate dikinase: C4N20_09875.
  (R)-3-Hydroxybutanoyl-CoA <=> Crotonoyl-CoA. (R)-3-Hydroxybutanoyl-CoA <=> Crotonoyl-CoA + H2O (R03027, EC 4.2.1.55). Catalysed by 3-hydroxybutyryl-CoA dehydratase: C4N20_10240, C4N20_13620.
  2-Oxoglutarate <=> L-Glutamate. L-Glutamate + NADP+ + H2O <=> 2-Oxoglutarate + Ammonia + NADPH + H+ (R00248, EC 1.4.1.13, 1.4.1.4). Catalysed by glutamate dehydrogenase (NADP+): C4N20_11055; glutamate synthase (NADPH) small chain: gltA (C4N20_11060), gltA (C4N20_13240).
  L-Glutamate <=> L-threo-3-Methylaspartate. L-threo-3-Methylaspartate <=> L-Glutamate (R00262, EC 5.4.99.1). Catalysed by methylaspartate mutase sigma subunit: C4N20_01160; methylaspartate mutase epsilon subunit: C4N20_01150.
  L-threo-3-Methylaspartate <=> Mesaconate. L-threo-3-Methylaspartate <=> Mesaconate + Ammonia (R03696, EC 4.3.1.2). Catalysed by methylaspartate ammonia-lyase: C4N20_01145.
  (R)-2,3-Dihydroxy-3-methylbutanoate <=> 3-Methyl-2-oxobutanoic acid. (R)-2,3-Dihydroxy-3-methylbutanoate <=> 3-Methyl-2-oxobutanoic acid + H2O (R04441, EC 4.2.1.9). Catalysed by dihydroxy-acid dehydratase: ilvD.
  3-Methyl-2-oxobutanoic acid <=> L-Valine. L-Valine + 2-Oxoglutarate <=> 3-Methyl-2-oxobutanoic acid + L-Glutamate (R01214, EC 2.6.1.42). Catalysed by branched-chain amino acid aminotransferase: C4N20_04530.
  L-Lysine <=> D-Lysine (R00460, EC 5.1.1.10). Catalysed by amino-acid racemase: C4N20_07235.
  L-Histidinol phosphate <=> L-Histidinol. L-Histidinol phosphate + H2O <=> L-Histidinol + Orthophosphate (R03013, EC 3.1.3.15). Catalysed by histidinol-phosphatase (PHP family): C4N20_12635.
  Hydroxypyruvate <=> D-Glycerate. D-Glycerate + NAD+ <=> Hydroxypyruvate + NADH + H+ (R01388, EC 1.1.1.29). Catalysed by glycerate dehydrogenase: C4N20_09855.
  D-Glycerate <=> 2-Phospho-D-glycerate. D-Glycerate + ATP <=> 2-Phospho-D-glycerate + ADP (R08572, EC 2.7.1.165). Catalysed by glycerate 2-kinase: C4N20_03520.
  alpha-D-Glucose 6-phosphate <=> beta-D-Glucose 6-phosphate (R02739, EC 5.3.1.9). Catalysed by glucose-6-phosphate isomerase: C4N20_06375.
  L-Glutamate <=> L-Glutamyl-tRNA(Glu). tRNA(Glu) + L-Glutamate + ATP <=> L-Glutamyl-tRNA(Glu) + Diphosphate + AMP (R05578, EC 6.1.1.17). Catalysed by glutamyl-tRNA synthetase: C4N20_09025.
  Uridine <=> alpha-D-Ribose 1-phosphate. Uridine + Orthophosphate <=> Uracil + alpha-D-Ribose 1-phosphate (R01876, EC 2.4.2.3). Catalysed by uridine phosphorylase: udp (C4N20_07545).
  D-Ribulose 1-phosphate <=> Glycerone phosphate. D-Ribulose 1-phosphate <=> Glycerone phosphate + Glycolaldehyde (R12696, EC 4.1.2.17). Catalysed by L-fuculose-phosphate aldolase: C4N20_04740.
  N-Succinyl-LL-2,6-diaminoheptanedioate <=> LL-2,6-Diaminoheptanedioate. N-Succinyl-LL-2,6-diaminoheptanedioate + H2O <=> Succinate + LL-2,6-Diaminoheptanedioate (R02734, EC 3.5.1.18). Catalysed by succinyl-diaminopimelate desuccinylase: C4N20_00900, C4N20_01805, C4N20_06005, C4N20_12145.
  (3S)-3-Hydroxyadipyl-CoA <=> 3-Oxoadipyl-CoA. (3S)-3-Hydroxyadipyl-CoA + NAD+ <=> 3-Oxoadipyl-CoA + NADH + H+ (R06941, EC 1.1.1.157). Catalysed by 3-hydroxybutyryl-CoA dehydrogenase: C4N20_08365, C4N20_08875, C4N20_11785.
  L-Leucine <=> 4-Methyl-2-oxopentanoate. L-Leucine + 2-Oxoglutarate <=> 4-Methyl-2-oxopentanoate + L-Glutamate (R01090, EC 2.6.1.42). Catalysed by branched-chain amino acid aminotransferase: C4N20_04530.
  (S)-3-Hydroxy-3-methylglutaryl-CoA <=> Acetoacetate. (S)-3-Hydroxy-3-methylglutaryl-CoA <=> Acetyl-CoA + Acetoacetate (R01360, EC 4.1.3.4). Catalysed by hydroxymethylglutaryl-CoA lyase: C4N20_07665.
  Oxaloacetate <=> L-Aspartate. L-Aspartate + 2-Oxoglutarate <=> Oxaloacetate + L-Glutamate (R00355, EC 2.6.1.1). Catalysed by aspartate aminotransferase: C4N20_11620.
  Coenzyme M 7-mercaptoheptanoylthreonine-phosphate heterodisulfide <=> Coenzyme B + Coenzyme M. Coenzyme B + Coenzyme M + 2 Oxidized ferredoxin <=> Coenzyme M 7-mercaptoheptanoylthreonine-phosphate heterodisulfide + 2 Reduced ferredoxin + 2 H+ (R11931, EC 1.8.7.3). Catalysed by heterodisulfide reductase subunit A2: C4N20_13325; heterodisulfide reductase subunit B2: C4N20_13315; heterodisulfide reductase subunit C2: C4N20_13320.
  Coenzyme M 7-mercaptoheptanoylthreonine-phosphate heterodisulfide <=> Coenzyme B + Coenzyme M. Coenzyme B + Coenzyme M + 2 Coenzyme F420 + 2 Reduced ferredoxin + 2 H+ <=> Coenzyme M 7-mercaptoheptanoylthreonine-phosphate heterodisulfide + 2 Reduced coenzyme F420 + 2 Oxidized ferredoxin (R11928, EC 1.8.98.4). Catalysed by heterodisulfide reductase subunit A2: C4N20_13325; heterodisulfide reductase subunit B2: C4N20_13315; heterodisulfide reductase subunit C2: C4N20_13320.
  Coenzyme M 7-mercaptoheptanoylthreonine-phosphate heterodisulfide <=> Coenzyme B + Coenzyme M. Coenzyme B + Coenzyme M + 2 Reduced ferredoxin + 2 H+ <=> Coenzyme M 7-mercaptoheptanoylthreonine-phosphate heterodisulfide + 2 Oxidized ferredoxin + 2 Hydrogen (R11943, EC 1.8.98.5). Catalysed by heterodisulfide reductase subunit A2: C4N20_13325; heterodisulfide reductase subunit B2: C4N20_13315; heterodisulfide reductase subunit C2: C4N20_13320; F420-non-reducing hydrogenase iron-sulfur subunit: C4N20_13330.
  Coenzyme M 7-mercaptoheptanoylthreonine-phosphate heterodisulfide <=> Coenzyme B + Coenzyme M. Coenzyme B + Coenzyme M + 2 Reduced ferredoxin + 2 CO2 + 2 H+ <=> Coenzyme M 7-mercaptoheptanoylthreonine-phosphate heterodisulfide + 2 Oxidized ferredoxin + 2 Formate (R11944, EC 1.8.98.6). Catalysed by formate dehydrogenase (coenzyme F420) beta subunit: C4N20_13335; heterodisulfide reductase subunit A2: C4N20_13325; heterodisulfide reductase subunit B2: C4N20_13315; heterodisulfide reductase subunit C2: C4N20_13320; F420-non-reducing hydrogenase iron-sulfur subunit: C4N20_13330.
  Anthraniloyl-CoA <=> 2-Methylquinolin-4-ol. Anthraniloyl-CoA + 2 Malonyl-CoA <=> 2-Methylquinolin-4-ol + 3 CO2 + 3 CoA (R12049, EC 2.3.1.-). Catalysed by acyl carrier protein: acpP (C4N20_08740).
  2-Dehydropantoate <=> (R)-Pantoate. (R)-Pantoate + NADP+ <=> 2-Dehydropantoate + NADPH + H+ (R02472, EC 1.1.1.169). Catalysed by 2-dehydropantoate 2-reductase: C4N20_13635.
  Nitrogen <=> Ammonia. 16 ATP + Nitrogen + 8 Reduced ferredoxin + 8 H+ + 16 H2O <=> 16 Orthophosphate + 16 ADP + 8 Oxidized ferredoxin + 2 Ammonia + Hydrogen (R05185, EC 1.18.6.1). Catalysed by nitrogenase iron protein NifH: C4N20_09580.
  CO2 <=> CO. CO + H2O + 2 Oxidized ferredoxin <=> CO2 + 2 Reduced ferredoxin + 2 H+ (R07157, EC 1.2.7.4). Catalysed by anaerobic carbon-monoxide dehydrogenase iron sulfur subunit: C4N20_08020.
  5,10-Methylenetetrahydrofolate <=> 5-Methyltetrahydrofolate. 5-Methyltetrahydrofolate + NAD+ <=> 5,10-Methylenetetrahydrofolate + NADH + H+ (R07168, EC 1.5.1.54). Catalysed by methylenetetrahydrofolate reductase (NADH): metF (C4N20_01095).
  Fumarate <=> Succinate. Fumarate + Coenzyme M + Coenzyme B <=> Succinate + Coenzyme M 7-mercaptoheptanoylthreonine-phosphate heterodisulfide (R10660, EC 1.3.4.1). Catalysed by fumarate reductase (CoM/CoB) subunit A: C4N20_09145.
  Thiamin monophosphate <=> Thiamine. Thiamin monophosphate + H2O <=> Thiamine + Orthophosphate (R02135, EC 3.1.3.1, 3.1.3.100). Catalysed by alkaline phosphatase: C4N20_06395; ribosome biogenesis GTPase / thiamine phosphate phosphatase: rsgA (C4N20_00695), rsgA (C4N20_12065).
  Thiamine <=> Thiamin diphosphate. ATP + Thiamine <=> AMP + Thiamin diphosphate (R00619, EC 2.7.6.2). Catalysed by thiamine pyrophosphokinase: C4N20_01045.
  Uracil <=> 5,6-Dihydrouracil. 5,6-Dihydrouracil + NAD+ <=> Uracil + NADH + H+ (R00977, EC 1.3.1.1). Catalysed by dihydropyrimidine dehydrogenase (NAD+) subunit PreA: C4N20_09740.
  5,6-Dihydrouracil <=> 3-Ureidopropionate. 5,6-Dihydrouracil + H2O <=> 3-Ureidopropionate (R02269, EC 3.5.2.2). Catalysed by dihydropyrimidinase: hydA (C4N20_09710).
  Thymine <=> (R)-5,6-Dihydrothymine. (R)-5,6-Dihydrothymine + NAD+ <=> Thymine + NADH + H+ (R11026, EC 1.3.1.1). Catalysed by dihydropyrimidine dehydrogenase (NAD+) subunit PreA: C4N20_09740.
  (R)-5,6-Dihydrothymine <=> (R)-3-Ureidoisobutyrate. (R)-5,6-Dihydrothymine + H2O <=> (R)-3-Ureidoisobutyrate (R03055, EC 3.5.2.2). Catalysed by dihydropyrimidinase: hydA.
  Starch <=> Maltodextrin. Starch + n H2O <=> (n+1) Maltodextrin (R11261, EC 3.2.1.68). Catalysed by isoamylase: C4N20_09915.
